Pathway: 2-Oxocarboxylic acid metabolism - Staphylococcus aureus subsp. aureus SA957 (CA-MRSA)
KEGG pathway sauu01210
Organism: Staphylococcus aureus subsp. aureus SA957 (CA-MRSA) (Prokaryotes > Bacteria > Bacilli > Staphylococcus)
The steps and any description are KEGG's general ones. This genome's genes are matched to them by orthology.
Class: Pathway map

[Valine/isoleucine biosynthesis, pyruvate => valine / 2-oxobutanoate => isoleucine (module M00019, complete in this genome)]
1) Pyruvate => (S)-2-Acetolactate. (S)-2-Acetolactate + CO2 <=> 2 Pyruvate (R00226, EC 2.2.1.6). Catalysed by acetolactate synthase I/II/III large subunit: ilvB (SA957_1895), SA957_2045; acetolactate synthase I/III small subunit: SA957_1896.
2) (S)-2-Acetolactate <=> 3-Hydroxy-3-methyl-2-oxobutanoic acid (R05071, EC 1.1.1.86). Catalysed by ketol-acid reductoisomerase: ilvC (SA957_1897).
3) 3-Hydroxy-3-methyl-2-oxobutanoic acid => (R)-2,3-Dihydroxy-3-methylbutanoate. (R)-2,3-Dihydroxy-3-methylbutanoate + NADP+ <=> 3-Hydroxy-3-methyl-2-oxobutanoic acid + NADPH + H+ (R04440, EC 1.1.1.86). Catalysed by ketol-acid reductoisomerase: ilvC.
- Alternative to steps 2-3: (S)-2-Acetolactate => (R)-2,3-Dihydroxy-3-methylbutanoate. (R)-2,3-Dihydroxy-3-methylbutanoate + NADP+ <=> (S)-2-Acetolactate + NADPH + H+ (R04439, EC 1.1.1.86). Catalysed by ketol-acid reductoisomerase: ilvC.
4) (R)-2,3-Dihydroxy-3-methylbutanoate => 3-Methyl-2-oxobutanoic acid. (R)-2,3-Dihydroxy-3-methylbutanoate <=> 3-Methyl-2-oxobutanoic acid + H2O (R04441, EC 4.2.1.9). Catalysed by dihydroxy-acid dehydratase: ilvD (SA957_1894).
5) 3-Methyl-2-oxobutanoic acid <=> L-Valine. L-Valine + 2-Oxoglutarate <=> 3-Methyl-2-oxobutanoic acid + L-Glutamate (R01214, EC 2.6.1.42). Catalysed by branched-chain amino acid aminotransferase: SA957_0509.
6) New starting compound: 2-Oxobutanoate => (S)-2-Aceto-2-hydroxybutanoate. Pyruvate + 2-Oxobutanoate <=> (S)-2-Aceto-2-hydroxybutanoate + CO2 (R08648, EC 2.2.1.6). Catalysed by acetolactate synthase I/II/III large subunit: ilvB, SA957_2045; acetolactate synthase I/III small subunit: SA957_1896.
7) (S)-2-Aceto-2-hydroxybutanoate <=> (R)-3-Hydroxy-3-methyl-2-oxopentanoate (R05069, EC 1.1.1.86). Catalysed by ketol-acid reductoisomerase: ilvC.
8) (R)-3-Hydroxy-3-methyl-2-oxopentanoate => (R)-2,3-Dihydroxy-3-methylpentanoate. (R)-2,3-Dihydroxy-3-methylpentanoate + NADP+ <=> (R)-3-Hydroxy-3-methyl-2-oxopentanoate + NADPH + H+ (R05068, EC 1.1.1.86). Catalysed by ketol-acid reductoisomerase: ilvC.
9) (R)-2,3-Dihydroxy-3-methylpentanoate => (S)-3-Methyl-2-oxopentanoic acid. (R)-2,3-Dihydroxy-3-methylpentanoate <=> (S)-3-Methyl-2-oxopentanoic acid + H2O (R05070, EC 4.2.1.9). Catalysed by dihydroxy-acid dehydratase: ilvD.
10) (S)-3-Methyl-2-oxopentanoic acid <=> L-Isoleucine. L-Isoleucine + 2-Oxoglutarate <=> (S)-3-Methyl-2-oxopentanoic acid + L-Glutamate (R02199, EC 2.6.1.42). Catalysed by branched-chain amino acid aminotransferase: SA957_0509.

[Citrate cycle, first carbon oxidation, oxaloacetate => 2-oxoglutarate (module M00010, complete in this genome)]
1) Oxaloacetate + Acetyl-CoA => Citrate. Citrate + CoA <=> Acetyl-CoA + H2O + Oxaloacetate (R00351, EC 2.3.3.5). Catalysed by 2-methylcitrate synthase: citZ (SA957_1639).
2) Citrate => Isocitrate. Citrate <=> cis-Aconitate + H2O (R01325, EC 4.2.1.3). Catalysed by aconitate hydratase A / 2-methylisocitrate dehydratase: citB (SA957_1243). Then: Isocitrate <=> cis-Aconitate + H2O (R01900, EC 4.2.1.3). Catalysed by aconitate hydratase A / 2-methylisocitrate dehydratase: citB. Alternatively: Citrate <=> Isocitrate (R01324, EC 4.2.1.3). Catalysed by aconitate hydratase A / 2-methylisocitrate dehydratase: citB.
3) Isocitrate => 2-Oxoglutarate. Isocitrate + NADP+ <=> Oxalosuccinate + NADPH + H+ (R01899, EC 1.1.1.42). Catalysed by isocitrate dehydrogenase: icd (SA957_1638). Then: Oxalosuccinate <=> 2-Oxoglutarate + CO2 (R00268, EC 1.1.1.42). Catalysed by isocitrate dehydrogenase: icd. Alternatively: Isocitrate + NADP+ <=> 2-Oxoglutarate + CO2 + NADPH + H+ (R00267, EC 1.1.1.42). Catalysed by isocitrate dehydrogenase: icd.

[Leucine biosynthesis, 2-oxoisovalerate => 2-oxoisocaproate (module M00432, complete in this genome)]
1) 3-Methyl-2-oxobutanoic acid + Acetyl-CoA => alpha-Isopropylmalate. alpha-Isopropylmalate + CoA <=> Acetyl-CoA + 3-Methyl-2-oxobutanoic acid + H2O (R01213, EC 2.3.3.13). Catalysed by 2-isopropylmalate synthase: SA957_0858, leuA (SA957_1898).
2) alpha-Isopropylmalate => (2R,3S)-3-Isopropylmalate. alpha-Isopropylmalate <=> 2-Isopropylmaleate + H2O (R03968, EC 4.2.1.33). Catalysed by 3-isopropylmalate/(R)-2-methylmalate dehydratase large subunit: leuC (SA957_1900); 3-isopropylmalate/(R)-2-methylmalate dehydratase small subunit: leuD (SA957_1901). Then: (2R,3S)-3-Isopropylmalate <=> 2-Isopropylmaleate + H2O (R04001, EC 4.2.1.33). Catalysed by 3-isopropylmalate/(R)-2-methylmalate dehydratase large subunit: leuC; 3-isopropylmalate/(R)-2-methylmalate dehydratase small subunit: leuD.
3) (2R,3S)-3-Isopropylmalate => 4-Methyl-2-oxopentanoate. (2R,3S)-3-Isopropylmalate + NAD+ <=> (2S)-2-Isopropyl-3-oxosuccinate + NADH + H+ (R04426, EC 1.1.1.85). Catalysed by 3-isopropylmalate dehydrogenase: leuB (SA957_1899). Then: 4-Methyl-2-oxopentanoate + CO2 <=> (2S)-2-Isopropyl-3-oxosuccinate (R01652). Non-enzymatic.

[Ornithine biosynthesis, glutamate => ornithine (module M00028, partly present)]
1) L-Glutamate => N-Acetyl-L-glutamate. Acetyl-CoA + L-Glutamate <=> CoA + N-Acetyl-L-glutamate (R00259, EC 2.3.1.1). Catalysed by glutamate N-acetyltransferase / amino-acid N-acetyltransferase: argJ (SA957_0162).
2) N-Acetyl-L-glutamate => N-Acetyl-L-glutamate 5-phosphate. ATP + N-Acetyl-L-glutamate <=> ADP + N-Acetyl-L-glutamate 5-phosphate (R02649, EC 2.7.2.8). Catalysed by acetylglutamate kinase: SA957_0161.
3) N-Acetyl-L-glutamate 5-phosphate => N-Acetyl-L-glutamate 5-semialdehyde. N-Acetyl-L-glutamate 5-semialdehyde + Orthophosphate + NADP+ <=> N-Acetyl-L-glutamate 5-phosphate + NADPH + H+ (R03443, EC 1.2.1.38). Catalysed by N-acetyl-gamma-glutamyl-phosphate reductase: argC (SA957_0163).
4) N-Acetyl-L-glutamate 5-semialdehyde => N-Acetylornithine. Reaction R02283. No gene is listed for this step.
5) N-Acetylornithine => L-Ornithine. N-Acetylornithine + L-Glutamate <=> L-Ornithine + N-Acetyl-L-glutamate (R02282, EC 2.3.1.35). Catalysed by glutamate N-acetyltransferase / amino-acid N-acetyltransferase: argJ.

[Isoleucine biosynthesis, pyruvate => 2-oxobutanoate (module M00535, partly present)]
1) Pyruvate => (R)-2-Methylmalate. Reaction R07399. No gene is listed for this step.
2) (R)-2-Methylmalate => 2-Methylmaleate. (R)-2-Methylmalate <=> 2-Methylmaleate + H2O (R03896, EC 4.2.1.35). Catalysed by 3-isopropylmalate/(R)-2-methylmalate dehydratase large subunit: leuC; 3-isopropylmalate/(R)-2-methylmalate dehydratase small subunit: leuD.
3) 2-Methylmaleate => D-erythro-3-Methylmalate. 2-Methylmaleate + H2O <=> D-erythro-3-Methylmalate (R03898, EC 4.2.1.35). Catalysed by 3-isopropylmalate/(R)-2-methylmalate dehydratase large subunit: leuC; 3-isopropylmalate/(R)-2-methylmalate dehydratase small subunit: leuD.
4) D-erythro-3-Methylmalate => 2-Oxobutanoate. 2-Oxobutanoate + CO2 + NADH + H+ <=> D-erythro-3-Methylmalate + NAD+ (R00994, EC 1.1.1.85). Catalysed by 3-isopropylmalate dehydrogenase: leuB.

[Further reactions]
- L-Aspartate => 4-Phospho-L-aspartate. ATP + L-Aspartate <=> ADP + 4-Phospho-L-aspartate (R00480, EC 2.7.2.4). Catalysed by aspartate kinase: SA957_1221, lysC (SA957_1283).
- 4-Phospho-L-aspartate => L-Aspartate 4-semialdehyde. L-Aspartate 4-semialdehyde + Orthophosphate + NADP+ <=> 4-Phospho-L-aspartate + NADPH + H+ (R02291, EC 1.2.1.11). Catalysed by aspartate-semialdehyde dehydrogenase: asd (SA957_1284).
- 2-Oxoglutarate => Succinyl-CoA. 2 Reduced ferredoxin + Succinyl-CoA + CO2 + 2 H+ <=> 2 Oxidized ferredoxin + 2-Oxoglutarate + CoA (R01197, EC 1.2.7.11, 1.2.7.3). Catalysed by 2-oxoglutarate/2-oxoacid ferredoxin oxidoreductase subunit alpha: SA957_1177; 2-oxoglutarate/2-oxoacid ferredoxin oxidoreductase subunit beta: SA957_1178.
- 2-Oxoglutarate => Succinyl-CoA. 2-Oxoglutarate + CoA + NAD+ <=> Succinyl-CoA + CO2 + NADH + H+ (R08549, EC 1.2.1.105). Catalysed by 2-oxoglutarate dehydrogenase E1 component: odhA (SA957_1304); dihydrolipoyl dehydrogenase: pdhD (SA957_0982), bfmBC (SA957_1473); 2-oxoglutarate dehydrogenase E2 component (dihydrolipoamide succinyltransferase): odhB (SA957_1303).
- 2-Oxoadipate => Glutaryl-CoA. 2-Oxoadipate + CoA + NAD+ <=> Glutaryl-CoA + CO2 + NADH + H+ (R01933, EC 1.2.1.-). Catalysed by dihydrolipoyl dehydrogenase: pdhD, bfmBC; 2-oxoglutarate dehydrogenase E2 component (dihydrolipoamide succinyltransferase): odhB.
- Pyruvate => Acetyl-CoA. Pyruvate + CoA + NAD+ <=> Acetyl-CoA + CO2 + NADH + H+ (R00209, EC 1.2.1.104). Catalysed by pyruvate dehydrogenase E1 component subunit alpha: pdhA (SA957_0979); pyruvate dehydrogenase E1 component subunit beta: pdhB (SA957_0980); dihydrolipoyl dehydrogenase: pdhD, bfmBC; pyruvate dehydrogenase E2 component (dihydrolipoyllysine-residue acetyltransferase): pdhC (SA957_0981).
- Pyruvate => Acetyl-CoA. 2 Reduced ferredoxin + Acetyl-CoA + CO2 + 2 H+ <=> 2 Oxidized ferredoxin + Pyruvate + CoA (R01196, EC 1.2.7.11). Catalysed by 2-oxoglutarate/2-oxoacid ferredoxin oxidoreductase subunit alpha: SA957_1177; 2-oxoglutarate/2-oxoacid ferredoxin oxidoreductase subunit beta: SA957_1178.
- (S)-2-Acetolactate => (R)-Acetoin. (S)-2-Acetolactate <=> (R)-Acetoin + CO2 (R02948, EC 4.1.1.5). Catalysed by acetolactate decarboxylase: SA957_2044, SA957_2439.
- 3-Methyl-2-oxobutanoic acid => 2-Methylpropanoyl-CoA. 3-Methyl-2-oxobutanoic acid + CoA + NAD+ <=> 2-Methylpropanoyl-CoA + CO2 + NADH + H+ (R01210, EC 1.2.1.25). Catalysed by 2-oxoisovalerate dehydrogenase E1 component subunit alpha: bfmBAA (SA957_1472); 2-oxoisovalerate dehydrogenase E1 component subunit beta: bfmBAB (SA957_1471); dihydrolipoyl dehydrogenase: pdhD, bfmBC; 2-oxoisovalerate dehydrogenase E2 component (dihydrolipoyl transacylase): bfmB (SA957_1470).
- 2-Oxobutanoate <=> (S)-2-Aminobutanoate. (S)-2-Aminobutanoate + 2-Oxoglutarate <=> 2-Oxobutanoate + L-Glutamate (R10991, EC 2.6.1.42). Catalysed by branched-chain amino acid aminotransferase: SA957_0509.
- (S)-3-Methyl-2-oxopentanoic acid => (S)-2-Methylbutanoyl-CoA. (S)-3-Methyl-2-oxopentanoic acid + CoA + NAD+ <=> (S)-2-Methylbutanoyl-CoA + CO2 + NADH + H+ (R03171, EC 1.2.1.25). Catalysed by 2-oxoisovalerate dehydrogenase E1 component subunit alpha: bfmBAA; 2-oxoisovalerate dehydrogenase E1 component subunit beta: bfmBAB; dihydrolipoyl dehydrogenase: pdhD, bfmBC; 2-oxoisovalerate dehydrogenase E2 component (dihydrolipoyl transacylase): bfmB.
- alpha-Isopropylmalate => (2R,3S)-3-Isopropylmalate. (2R,3S)-3-Isopropylmalate <=> alpha-Isopropylmalate (R10170, EC 4.2.1.33). Catalysed by 3-isopropylmalate/(R)-2-methylmalate dehydratase large subunit: leuC; 3-isopropylmalate/(R)-2-methylmalate dehydratase small subunit: leuD.
- (2R,3S)-3-Isopropylmalate => 4-Methyl-2-oxopentanoate. (2R,3S)-3-Isopropylmalate + NAD+ <=> 4-Methyl-2-oxopentanoate + CO2 + NADH + H+ (R10052, EC 1.1.1.85). Catalysed by 3-isopropylmalate dehydrogenase: leuB.
- 4-Methyl-2-oxopentanoate <=> L-Leucine. L-Leucine + 2-Oxoglutarate <=> 4-Methyl-2-oxopentanoate + L-Glutamate (R01090, EC 2.6.1.42). Catalysed by branched-chain amino acid aminotransferase: SA957_0509.
- 4-Methyl-2-oxopentanoate => 3-Methylbutanoyl-CoA. 4-Methyl-2-oxopentanoate + CoA + NAD+ <=> 3-Methylbutanoyl-CoA + CO2 + NADH + H+ (R01651, EC 1.2.1.25). Catalysed by 2-oxoisovalerate dehydrogenase E1 component subunit alpha: bfmBAA; 2-oxoisovalerate dehydrogenase E1 component subunit beta: bfmBAB; dihydrolipoyl dehydrogenase: pdhD, bfmBC; 2-oxoisovalerate dehydrogenase E2 component (dihydrolipoyl transacylase): bfmB.
- 2-(2'-Methylthio)ethylmalic acid <=> 3-(2'-Methylthio)ethylmalic acid (R08620, EC 4.2.1.170). Catalysed by 3-isopropylmalate/(R)-2-methylmalate dehydratase large subunit: leuC.
- Links 2-Oxo-5-methylthiopentanoic acid and Homomethionine. 2-Oxo-5-methylthiopentanoic acid + L-Amino acid <=> Homomethionine + 2-Oxo acid (R08622, EC 2.6.1.-). Catalysed by branched-chain amino acid aminotransferase: SA957_0509.
- 2-(3'-Methylthio)propylmalic acid <=> 3-(3'-Methylthio)propylmalic acid (R08624, EC 4.2.1.170). Catalysed by 3-isopropylmalate/(R)-2-methylmalate dehydratase large subunit: leuC.
- Links 2-Oxo-6-methylthiohexanoic acid and Dihomomethionine. 2-Oxo-6-methylthiohexanoic acid + L-Amino acid <=> Dihomomethionine + 2-Oxo acid (R08626, EC 2.6.1.-). Catalysed by branched-chain amino acid aminotransferase: SA957_0509.
- 2-(4'-Methylthio)butylmalic acid <=> 3-(4'-Methylthio)butylmalic acid (R08628, EC 4.2.1.170). Catalysed by 3-isopropylmalate/(R)-2-methylmalate dehydratase large subunit: leuC.
- 2-(5'-Methylthio)pentylmalic acid <=> 3-(5'-Methylthio)pentylmalic acid (R08634, EC 4.2.1.170). Catalysed by 3-isopropylmalate/(R)-2-methylmalate dehydratase large subunit: leuC.
- 2-(6'-Methylthio)hexylmalic acid <=> 3-(6'-Methylthio)hexylmalic acid (R08641, EC 4.2.1.170). Catalysed by 3-isopropylmalate/(R)-2-methylmalate dehydratase large subunit: leuC.
- 2-(7'-Methylthio)heptylmalic acid <=> 3-(7'-Methylthio)heptylmalic acid (R08645, EC 4.2.1.170). Catalysed by 3-isopropylmalate/(R)-2-methylmalate dehydratase large subunit: leuC.

[Modules complete in this genome]
- Valine/isoleucine biosynthesis, pyruvate => valine / 2-oxobutanoate => isoleucine (M00019)
- Citrate cycle, first carbon oxidation, oxaloacetate => 2-oxoglutarate (M00010)
- Citrate cycle, second carbon oxidation, 2-oxoglutarate => oxaloacetate (M00011)
- Leucine biosynthesis, 2-oxoisovalerate => 2-oxoisocaproate (M00432)
- Pyruvate oxidation, pyruvate => acetyl-CoA (M00307)
